Reactions with no subsystem in an organism or community that the file does not name (part 4 of 6)
Subsystem of Hyphomicrobium (asaldivar93/cobra), a genome-scale metabolic model of an organism or community that the file does not name. It holds 1173 reactions and 2680 genes.

reaction | equation | compartment | EC | gene rule | PMID
_RXN_16632_Hyum | 2E-11Z-icosa-2-11-dienoyl-ACPs + Nicotinamide adenine dinucleotide - reduced + PROTON cy ⇌ 11Z-icos-11-enoyl-ACPs + Nicotinamide adenine dinucleotide | cytosol | - | G-44014 | -
_RXN_16630_Hyum | 11Z-3-oxo-icos-11-enoyl-ACPs + Nicotinamide adenine dinucleotide phosphate - reduced + PROTON cy ⇌ 3R-11Z-3-hydroxy-icos-11-enoyl-ACPs + Nicotinamide adenine dinucleotide phosphate | cytosol | - | G-44013 | -
_RXN_16631_Hyum | 3R-11Z-3-hydroxy-icos-11-enoyl-ACPs ⇌ 2E-11Z-icosa-2-11-dienoyl-ACPs + H2O | cytosol | - | G-44009 | -
_RXN_16629_Hyum | Octadecenoyl-[acp] + Malonyl-[acyl-carrier protein] + PROTON cy ⇌ 11Z-3-oxo-icos-11-enoyl-ACPs + Acyl carrier protein + CO2 | cytosol | - | G-44012 | -
_RXN_16625_Hyum | 7Z-hexadec-7-enoyl-ACPs + Malonyl-[acyl-carrier protein] + PROTON cy ⇌ 9Z-3-oxo-octadec-9-enoyl-ACPs + Acyl carrier protein + CO2 | cytosol | - | G-44012 | -
_RXN_16626_Hyum | 9Z-3-oxo-octadec-9-enoyl-ACPs + Nicotinamide adenine dinucleotide phosphate - reduced + PROTON cy ⇌ 3R-9Z-3-hydroxy-octadec-9-enoyl-ACPs + Nicotinamide adenine dinucleotide phosphate | cytosol | - | G-44013 | -
_RXN_16627_Hyum | 3R-9Z-3-hydroxy-octadec-9-enoyl-ACPs ⇌ 2E-9Z-octadeca-2-9-dienoyl-ACPs + H2O | cytosol | - | G-44009 | -
_RXN_16628_Hyum | 2E-9Z-octadeca-2-9-dienoyl-ACPs + Nicotinamide adenine dinucleotide - reduced + PROTON cy ⇌ Octadecenoyl-[acp] + Nicotinamide adenine dinucleotide | cytosol | - | G-44014 | -
_RXN_16621_Hyum | 5Z-tetradec-5-enoyl-ACPs + Malonyl-[acyl-carrier protein] + PROTON cy ⇌ 7Z-3-oxo-hexadec-7-enoyl-ACPs + Acyl carrier protein + CO2 | cytosol | - | G-44012 | -
_RXN_16622_Hyum | 7Z-3-oxo-hexadec-7-enoyl-ACPs + Nicotinamide adenine dinucleotide phosphate - reduced + PROTON cy ⇌ 3R-7Z-3-hydroxy-hexadec-7-enoyl-ACPs + Nicotinamide adenine dinucleotide phosphate | cytosol | - | G-44013 | -
_RXN_16623_Hyum | 3R-7Z-3-hydroxy-hexadec-7-enoyl-ACPs ⇌ 2E-7Z-hexadeca-2-7-dienoyl-ACPs + H2O | cytosol | - | G-44009 | -
_RXN_16624_Hyum | 2E-7Z-hexadeca-2-7-dienoyl-ACPs + Nicotinamide adenine dinucleotide - reduced + PROTON cy ⇌ 7Z-hexadec-7-enoyl-ACPs + Nicotinamide adenine dinucleotide | cytosol | - | G-44014 | -
_RXN_16615_Hyum | 3Z-dodec-3-enoyl-ACPs + Malonyl-[acyl-carrier protein] + PROTON cy ⇌ 5Z-3-oxo-tetradec-5-enoyl-ACPs + Acyl carrier protein + CO2 | cytosol | - | G-44012 | -
_RXN_16616_Hyum | 5Z-3-oxo-tetradec-5-enoyl-ACPs + Nicotinamide adenine dinucleotide phosphate - reduced + PROTON cy ⇌ 3R-5Z-3-hydroxy-tetradec-5-enoyl-ACPs + Nicotinamide adenine dinucleotide phosphate | cytosol | - | G-44013 | -
_RXN_16619_Hyum | 3R-5Z-3-hydroxy-tetradec-5-enoyl-ACPs ⇌ 2E-5Z-tetradeca-2-5-dienoyl-ACPs + H2O | cytosol | - | G-44009 | -
_RXN_16620_Hyum | 2E-5Z-tetradeca-2-5-dienoyl-ACPs + Nicotinamide adenine dinucleotide - reduced + PROTON cy ⇌ 5Z-tetradec-5-enoyl-ACPs + Nicotinamide adenine dinucleotide | cytosol | - | G-44014 | -
_RXN1G_4143_Hyum | a trans-keto-C61-meroacyl-[acp] + ATP + H2O ⇌ CPD1G-408 + Diphosphate + Acyl carrier protein | cytosol | - | G185E-8097 | -
_RXN1G_4142_Hyum | a cis-keto-C60-meroacyl-[acp] + ATP + H2O ⇌ CPD1G-360 + Diphosphate + Acyl carrier protein | cytosol | - | G185E-8097 | -
_RXN1G_4141_Hyum | a trans-methoxy-C60-meroacyl-[acp] + ATP + H2O ⇌ CPD1G-252 + Diphosphate + Acyl carrier protein | cytosol | - | G185E-8097 | -
_RXN1G_4140_Hyum | a cis-methoxy-C59-meroacyl-[acp] + ATP + H2O ⇌ CPD1G-204 + Diphosphate + Acyl carrier protein | cytosol | - | G185E-8097 | -
_RXN1G_3993_Hyum | a C52-alpha-meroacyl-[acp] + ATP + H2O ⇌ CPD1G-124 + Diphosphate + Acyl carrier protein | cytosol | - | G185E-8097 | -
_RXN1G_582_Hyum | a cis,cis-delta19-37-C56:2-[acp] + Malonyl-[acyl-carrier protein] + PROTON cy ⇌ a cis,cis-delta21,39-3-oxo-C58:2-[acp] + Acyl carrier protein + CO2 | cytosol | - | G185E-6462 | -
_RXN1G_374_Hyum | a cis,cis-delta17,35-C54:2-[acp] + Malonyl-[acyl-carrier protein] + PROTON cy ⇌ a cis,cis-delta19,37-3-oxo-C56:2-[acp] + Acyl carrier protein + CO2 | cytosol | - | G185E-6462 | -
_RXN1G_1212_Hyum | a cis,cis-delta13,31-C50:2-[acp] + Malonyl-[acyl-carrier protein] + PROTON cy ⇌ a cis,cis-delta15,33-3-oxo-C52:2-[acp] + Acyl carrier protein + CO2 | cytosol | - | G185E-6462 | -
_RXN1G_1015_Hyum | a cis,cis-delta11,29-C48:2-[acp] + Malonyl-[acyl-carrier protein] + PROTON cy ⇌ a cis,cis-delta13,31-3-oxo-C50:2-[acp] + Acyl carrier protein + CO2 | cytosol | - | G185E-6462 | -
_RXN1G_818_Hyum | a cis,cis-delta9,27-C46:2-[acp] + Malonyl-[acyl-carrier protein] + PROTON cy ⇌ a cis,cis-delta11,29-3-oxo-C48:2-[acp] + Acyl carrier protein + CO2 | cytosol | - | G185E-6462 | -
_RXN1G_557_Hyum | a cis,cis-delta7,25-C44:2-[acp] + Malonyl-[acyl-carrier protein] + PROTON cy ⇌ a cis,cis-delta9,27-3-oxo-C46:2-[acp] + Acyl carrier protein + CO2 | cytosol | - | G185E-6462 | -
_RXN1G_334_Hyum | a cis,cis-delta5,23-C42:2-[acp] + Malonyl-[acyl-carrier protein] + PROTON cy ⇌ a cis,cis-delta7,25-3-oxo-C44:2-[acp] + Acyl carrier protein + CO2 | cytosol | - | G185E-6462 | -
_RXN1G_79_Hyum | a cis,cis-delta3,21-C40:2-[acp] + Malonyl-[acyl-carrier protein] + PROTON cy ⇌ a cis,cis-delta5,23-3-oxo-C42:2-[acp] + Acyl carrier protein + CO2 | cytosol | - | G185E-6462 | -
_RXN1G_883_Hyum | a cis,cis-delta17,29-C48:2-[acp] + Malonyl-[acyl-carrier protein] + PROTON cy ⇌ a cis,cis-delta19,31-3-oxo-C50:2-[acp] + Acyl carrier protein + CO2 | cytosol | - | G185E-6462 | -
_RXN1G_660_Hyum | a cis,cis-delta15,27-C46:2-[acp] + Malonyl-[acyl-carrier protein] + PROTON cy ⇌ a cis,cis-delta17,29-3-oxo-C48:2-[acp] + Acyl carrier protein + CO2 | cytosol | - | G185E-6462 | -
_RXN1G_424_Hyum | a cis,cis-delta13,25-C44:2-[acp] + Malonyl-[acyl-carrier protein] + PROTON cy ⇌ a cis,cis-delta15,27-3-oxo-C46:2-[acp] + Acyl carrier protein + CO2 | cytosol | - | G185E-6462 | -
_RXN1G_32_Hyum | a cis,cis-delta11,23-C42:2-[acp] + Malonyl-[acyl-carrier protein] + PROTON cy ⇌ a cis,cis-delta13,25-3-oxo-C44:2-[acp] + Acyl carrier protein + CO2 | cytosol | - | G185E-6462 | -
_RXN1G_580_Hyum | a cis,cis-delta9,21-C40:2-[acp] + Malonyl-[acyl-carrier protein] + PROTON cy ⇌ a cis,cis-delta11,23-3-oxo-C42:2-[acp] + Acyl carrier protein + CO2 | cytosol | - | G185E-6462 | -
_RXN1G_172_Hyum | a cis,cis-delta7,19-C38:2-[acp] + Malonyl-[acyl-carrier protein] + PROTON cy ⇌ a cis,cis-delta9,21-3-oxo-C40:2-[acp] + Acyl carrier protein + CO2 | cytosol | - | G185E-6462 | -
_RXN1G_89_Hyum | a cis,cis-delta5,17-C36:2-[acp] + Malonyl-[acyl-carrier protein] + PROTON cy ⇌ a cis,cis-delta7,19-3-oxo-C38:2-[acp] + Acyl carrier protein + CO2 | cytosol | - | G185E-6462 | -
_RXN1G_202_Hyum | a cis,cis-delta3,15-C34:2-[acp] + Malonyl-[acyl-carrier protein] + PROTON cy ⇌ a cis,cis-delta5,17-3-oxo-C36:2-[acp] + Acyl carrier protein + CO2 | cytosol | - | G185E-6462 | -
_RXN1G_132_Hyum | a cis-delta19-C38:1-[acp] + Malonyl-[acyl-carrier protein] + PROTON cy ⇌ a cis-delta21-3-oxo-C40:1-[acp] + Acyl carrier protein + CO2 | cytosol | - | G185E-6461 | -
_RXN1G_1003_Hyum | a cis-delta17-C36:1-[acp] + Malonyl-[acyl-carrier protein] + PROTON cy ⇌ a cis-delta19-3-oxo-C38:1-[acp] + Acyl carrier protein + CO2 | cytosol | - | G185E-6461 | -
_RXN1G_840_Hyum | a cis-delta15-C34:1-[acp] + Malonyl-[acyl-carrier protein] + PROTON cy ⇌ a cis-delta17-3-oxo-C36:1-[acp] + Acyl carrier protein + CO2 | cytosol | - | G185E-6461 | -
_RXN1G_324_Hyum | a cis-delta13-C32:1-[acp] + Malonyl-[acyl-carrier protein] + PROTON cy ⇌ a cis-delta15-3-oxo-C34:1-[acp] + Acyl carrier protein + CO2 | cytosol | - | G185E-6461 | -
_RXN1G_236_Hyum | a cis-delta11-C30:1-[acp] + Malonyl-[acyl-carrier protein] + PROTON cy ⇌ a cis-delta13-3-oxo-C32:1-[acp] + Acyl carrier protein + CO2 | cytosol | - | G185E-6461 | -
_RXN1G_138_Hyum | a cis-delta9-C28:1-[acp] + Malonyl-[acyl-carrier protein] + PROTON cy ⇌ a cis-delta11-3-oxo-C30:1-[acp] + Acyl carrier protein + CO2 | cytosol | - | G185E-6461 | -
_RXN1G_218_Hyum | a cis-delta7-C26:1-[acp] + Malonyl-[acyl-carrier protein] + PROTON cy ⇌ a cis-delta9-3-oxo-C28:1-[acp] + Acyl carrier protein + CO2 | cytosol | - | G185E-6461 | -
_RXN1G_306_Hyum | a cis-delta5-C24:1-[acp] + Malonyl-[acyl-carrier protein] + PROTON cy ⇌ a cis-delta7-3-oxo-C26:1-[acp] + Acyl carrier protein + CO2 | cytosol | - | G185E-6461 | -
_RXN1G_536_Hyum | Cerotoyl-ACPs + Coenzyme A ⇌ 3'-phosphoadenosine 5'-{3-[(3R)-3-hydroxy-2,2-dimethyl-4-oxo-4-{[3-({2-[(hexacosanoyl)sulfanyl]ethyl}amino)-3-oxopropyl]amino}butyl] dihydrogen diphosphate} + Acyl carrier protein | cytosol | - | G185E-6762 | -
_MALONYL_COA_ACP_TRANSACYL_RXN_Hyum | Malonyl-CoA + Acyl carrier protein ⇌ Coenzyme A + Malonyl-[acyl-carrier protein] | cytosol | - | G-8321 or G185E-6458 or YOR221C or HS02028 or G-58735 or EG11317 | -
_RXN1G_94_Hyum | a cis,cis-delta15,33-C52:2-[acp] + Malonyl-[acyl-carrier protein] + PROTON cy → a cis,cis-delta17,35-3-oxo-C54:2-[acp] + Acyl carrier protein + CO2 | cytosol | - | G185E-6462 | -
_RXN_9523_Hyum | Hexanoyl-ACP (n-C6:0ACP) + Malonyl-[acyl-carrier protein] + PROTON cy ⇌ 3-Oxooctanoyl-[acyl-carrier protein] + CO2 + Acyl carrier protein | cytosol | - | AT5G46290 or G185E-6762 or EG10274 | -
_RXN_9524_Hyum | 3-Oxooctanoyl-[acyl-carrier protein] + Nicotinamide adenine dinucleotide phosphate - reduced + PROTON cy ⇌ (R)-3-Hydroxyoctanoyl-[acyl-carrier protein] + Nicotinamide adenine dinucleotide phosphate | cytosol | - | AT1G24360 or G185E-6762 or HS03575 or HS07256 | -
_4_2_1_59_RXN_Hyum | (R)-3-Hydroxyoctanoyl-[acyl-carrier protein] ⇌ Trans-Oct-2-enoyl-[acyl-carrier protein] + H2O | cytosol | - | G185E-6762 or G66-33210 or EG11284 | -
_RXN_9659_Hyum | Trans-Oct-2-enoyl-[acyl-carrier protein] + Nicotinamide adenine dinucleotide - reduced + PROTON cy ⇌ Octanoyl-ACP (n-C8:0ACP) + Nicotinamide adenine dinucleotide | cytosol | - | G-10792 or G185E-6762 or EG11528 | -
_RXN_9531_Hyum | Decanoyl-ACP (n-C10:0ACP) + Malonyl-[acyl-carrier protein] + PROTON cy ⇌ 3-Oxododecanoyl-[acyl-carrier protein] + CO2 + Acyl carrier protein | cytosol | - | AT5G46290 or G185E-6762 or EG10274 | -
_RXN_9532_Hyum | 3-Oxododecanoyl-[acyl-carrier protein] + Nicotinamide adenine dinucleotide phosphate - reduced + PROTON cy ⇌ (R)-3-Hydroxydodecanoyl-[acyl-carrier protein] + Nicotinamide adenine dinucleotide phosphate | cytosol | - | AT1G24360 or G185E-6762 or HS03575 or HS07256 | -
_RXN_9533_Hyum | (R)-3-Hydroxydodecanoyl-[acyl-carrier protein] ⇌ Trans-Dodec-2-enoyl-[acyl-carrier protein] + H2O | cytosol | - | G185E-6762 or G-44009 or G66-33210 or EG11284 | -
_RXN_16614_Hyum | Trans-Dodec-2-enoyl-[acyl-carrier protein] ⇌ 3Z-dodec-3-enoyl-ACPs | cytosol | - | G-44009 | -
_RXN_9661_Hyum | Trans-Dodec-2-enoyl-[acyl-carrier protein] + Nicotinamide adenine dinucleotide - reduced + PROTON cy ⇌ Dodecanoyl-ACP (n-C12:0ACP) + Nicotinamide adenine dinucleotide | cytosol | - | G-10792 or G185E-6762 or EG11528 | -
_RXN_9535_Hyum | Dodecanoyl-ACP (n-C12:0ACP) + Malonyl-[acyl-carrier protein] + PROTON cy ⇌ 3-Oxotetradecanoyl-[acyl-carrier protein] + CO2 + Acyl carrier protein | cytosol | - | AT5G46290 or G185E-6762 or EG10274 | -
_RXN_9536_Hyum | 3-Oxotetradecanoyl-[acyl-carrier protein] + Nicotinamide adenine dinucleotide phosphate - reduced + PROTON cy ⇌ (R)-3-Hydroxytetradecanoyl-[acyl-carrier protein] + Nicotinamide adenine dinucleotide phosphate | cytosol | - | AT1G24360 or G185E-6762 or HS03575 or HS07256 | -
_RXN_9537_Hyum | (R)-3-Hydroxytetradecanoyl-[acyl-carrier protein] ⇌ Trans-Tetradec-2-enoyl-[acyl-carrier protein] + H2O | cytosol | - | G185E-6762 or G66-33210 or EG11284 | -
_RXN_9662_Hyum | Trans-Tetradec-2-enoyl-[acyl-carrier protein] + Nicotinamide adenine dinucleotide - reduced + PROTON cy ⇌ Myristoyl-[acyl-carrier protein] + Nicotinamide adenine dinucleotide | cytosol | - | G-10792 or G185E-6762 or EG11528 | -
_RXN_9539_Hyum | Myristoyl-[acyl-carrier protein] + Malonyl-[acyl-carrier protein] + PROTON cy ⇌ 3-Oxohexadecanoyl-[acyl-carrier protein] + CO2 + Acyl carrier protein | cytosol | - | AT5G46290 or G185E-6762 or EG10274 | -
_RXN_9540_Hyum | 3-Oxohexadecanoyl-[acyl-carrier protein] + Nicotinamide adenine dinucleotide phosphate - reduced + PROTON cy ⇌ R-3-Hydroxypalmitoyl-ACPs + Nicotinamide adenine dinucleotide phosphate | cytosol | - | AT1G24360 or G185E-6762 | -
_4_2_1_61_RXN_Hyum | R-3-Hydroxypalmitoyl-ACPs ⇌ H2O + Trans-Hexadec-2-enoyl-[acyl-carrier protein] | cytosol | - | G185E-6762 or EG11284 | -
_RXN_9663_Hyum | Trans-Hexadec-2-enoyl-[acyl-carrier protein] + Nicotinamide adenine dinucleotide - reduced + PROTON cy ⇌ Palmitoyl-ACP (n-C16:0ACP) + Nicotinamide adenine dinucleotide | cytosol | - | G-10792 or G185E-6762 or EG11528 | -
_RXN_9549_Hyum | Palmitoyl-ACP (n-C16:0ACP) + H2O ⇌ Hexadecanoate (n-C16:0) + Acyl carrier protein + PROTON cy | cytosol | - | - | -
_RXN_9516_Hyum | Butyryl-ACP (n-C4:0ACP) + Malonyl-[acyl-carrier protein] + PROTON cy ⇌ 3-Oxohexanoyl-[acyl-carrier protein] + CO2 + Acyl carrier protein | cytosol | - | AT5G46290 or G185E-6762 or EG10274 | -
_RXN_9518_Hyum | 3-Oxohexanoyl-[acyl-carrier protein] + Nicotinamide adenine dinucleotide phosphate - reduced + PROTON cy ⇌ (R)-3-Hydroxyhexanoyl-[acyl-carrier protein] + Nicotinamide adenine dinucleotide phosphate | cytosol | - | AT1G24360 or G185E-6762 or HS03575 or HS07256 | -
_RXN_9520_Hyum | (R)-3-Hydroxyhexanoyl-[acyl-carrier protein] ⇌ Trans-Hex-2-enoyl-[acyl-carrier protein] + H2O | cytosol | - | G185E-6762 or G66-33210 or EG11284 | -
_RXN_9658_Hyum | Trans-Hex-2-enoyl-[acyl-carrier protein] + Nicotinamide adenine dinucleotide - reduced + PROTON cy ⇌ Hexanoyl-ACP (n-C6:0ACP) + Nicotinamide adenine dinucleotide | cytosol | - | G-10792 or G185E-6762 or EG11528 | -
_RXN_9623_Hyum | Hexadecanoate (n-C16:0) + Coenzyme A + ATP ⇌ Palmitoyl-CoA (n-C16:0CoA) + Diphosphate + AMP | cytosol | - | HS07766 or HS06695 | -
_ACYL_COA_DEHYDROGENASE_NADP__RXN_Hyum | Palmitoyl-CoA (n-C16:0CoA) → Acyl-CoA | cytosol | - | - | -
_RXN0_2361_Hyum | NQBRVZNDBBMBLJ-MQTLHLSBSA-K + (2S,6R)-2-azaniumyl-6-{[(4R)-4-{[(2S)-2-azaniumylpropanoyl]amino}-4-carboxylatobutanoyl]amino}heptanedioate + ATP ⇌ PROTON cy + UDP-N-acetylmuramoyl-L-alanyl-D-gamma-glutamyl-meso-2,6-diaminopimelate + ADP + Phosphate | cytosol | - | G-55109 or EG12440 | -
_NAG1P_URIDYLTRANS_RXN_Hyum | UTP + 1-(N-acetyl-alpha-D-glucosamine) phosphate + PROTON cy ⇌ UDP-N-acetyl-D-glucosamine + Diphosphate | cytosol | - | YDL103C or G-10033 or G-14920 or AT2G35020 or G-58749 or EG11198 | -
_UDPGLCNACEPIM_RXN_Hyum | UDP-N-acetyl-D-glucosamine ⇌ LFTYTUAZOPRMMI-ZYQOOJPVSA-L | cytosol | - | BSU35660 or G-44666 or G-44682 or EG11451 | -
_UDPMANNACADEHYDROG_RXN_Hyum | 2 Nicotinamide adenine dinucleotide + LFTYTUAZOPRMMI-ZYQOOJPVSA-L + H2O ⇌ 2 Nicotinamide adenine dinucleotide - reduced + 3 PROTON cy + DZOGQXKQLXAPND-XHUKORKBSA-K | cytosol | - | EG11452 | -
_231157_RXN_Hyum | Acetyl-CoA + D-Glucosamine 1-phosphate ⇌ 1-(N-acetyl-alpha-D-glucosamine) phosphate + Coenzyme A + PROTON cy | cytosol | - | G-58749 or EG11198 | -
_RXN0_4621_Hyum | (2R)-2-{[(1R,2S,3R,4R,5R)-4-(acetylamino)-2-hydroxy-6,8-dioxabicyclo[3.2.1]oct-3-yl]oxy}propanoic acid + ATP + H2O ⇌ PROTON cy + N-acetylmuramate 6-phosphate + ADP | cytosol | - | G-55107 or G6880 | -
_RXN0_4641_Hyum | N-acetylmuramate 6-phosphate + H2O → N-Acetyl-D-glucosamine 6-phosphate + D-Lactate | cytosol | - | G7263 | -
_NAG6PDEACET_RXN_Hyum | N-Acetyl-D-glucosamine 6-phosphate + H2O → D-Glucosamine 6-phosphate + Acetate | cytosol | - | G-9982 or G-14699 or EG10632 | -
_RXN0_2042_Hyum | Phenylacetyl-CoA + O2 + Nicotinamide adenine dinucleotide phosphate - reduced + PROTON cy ⇌ 2-(1,2-epoxy-1,2-dihydrophenyl)acetyl-CoA + Nicotinamide adenine dinucleotide phosphate + H2O | cytosol | - | G-12258 or G-12259 or G-12260 or G-12261 or G6710 or G6711 or G6709 or G6713 | -
_RXN0_6510_Hyum | 2-(1,2-epoxy-1,2-dihydrophenyl)acetyl-CoA ⇌ 2-oxepin-2(3H)-ylideneacetyl-CoA | cytosol | - | G-12262 | -
_RXN0_2142_Hyum | a (5Z)-3-oxo-dodec-5-enoyl-[acp] + Nicotinamide adenine dinucleotide phosphate - reduced + PROTON cy ⇌ a (3R)-hydroxy cis delta5-dodecenoyl-[acp] + Nicotinamide adenine dinucleotide phosphate | cytosol | - | EG11318 | -
_RXN0_2144_Hyum | a (3R)-hydroxy cis delta5-dodecenoyl-[acp] ⇌ H2O + Trans-D3-cis-D5-dodecenoyl-ACPs | cytosol | - | EG11284 | -
_RXN0_2145_Hyum | Trans-D3-cis-D5-dodecenoyl-ACPs + Nicotinamide adenine dinucleotide - reduced + PROTON cy ⇌ Nicotinamide adenine dinucleotide + Cis-dodec-5-enoyl-[acyl-carrier protein] (n-C12:1) | cytosol | - | EG11528 | -
_FERREDOXIN__NITRITE_REDUCTASE_RXN_Hyum | Nitrite + 8 PROTON cy + 6 Reduced ferredoxin → Ammonia + 6 Oxidized ferredoxin + 2 H2O | cytosol | - | SYNPCC7942_1240 | -
_1772_RXN_Hyum | Nitrate + 2 PROTON cy + 2 Reduced ferredoxin → Nitrite + 2 Oxidized ferredoxin + H2O | cytosol | - | G-10230 or G-10231 | -
_RXN_10062_Hyum | Trans-D2-hexacos-2-enoyl-ACPs + Nicotinamide adenine dinucleotide - reduced + PROTON cy ⇌ Cerotoyl-ACPs + Nicotinamide adenine dinucleotide | cytosol | - | G185E-6762 | -
_RXN_10060_Hyum | 3-oxo-cerotoyl-ACPs + Nicotinamide adenine dinucleotide phosphate - reduced + PROTON cy ⇌ R-3-hydroxycerotoyl-ACPs + Nicotinamide adenine dinucleotide phosphate | cytosol | - | G185E-6762 | -
_RXN_10061_Hyum | R-3-hydroxycerotoyl-ACPs ⇌ Trans-D2-hexacos-2-enoyl-ACPs + H2O | cytosol | - | G185E-6762 | -
_RXN_10059_Hyum | Lignoceroyl-ACPs + Malonyl-CoA + PROTON cy ⇌ 3-oxo-cerotoyl-ACPs + Coenzyme A + CO2 | cytosol | - | G185E-6762 | -
_RXN1G_4355_Hyum | ATP + 3'-phosphoadenosine 5'-{3-[(3R)-3-hydroxy-2,2-dimethyl-4-oxo-4-{[3-({2-[(hexacosanoyl)sulfanyl]ethyl}amino)-3-oxopropyl]amino}butyl] dihydrogen diphosphate} + Bicarbonate ⇌ 2-carboxyhexacosanoyl-CoA + ADP + Phosphate + PROTON cy | cytosol | - | G185E-8095 or G185E-7554 | -
_RXN1G_296_Hyum | CPD1G-360 + 2-carboxyhexacosanoyl-CoA + PKS13 ⇌ 3-oxo-C86-cis-keto-mycolate-pks13 + CO2 + Coenzyme A + AMP | cytosol | - | - | -
_RXN1G_295_Hyum | CPD1G-252 + 2-carboxyhexacosanoyl-CoA + PKS13 ⇌ 3-oxo-C86-trans-methoxy-mycolate-pks13 + CO2 + Coenzyme A + AMP | cytosol | - | - | -
_RXN1G_297_Hyum | CPD1G-408 + 2-carboxyhexacosanoyl-CoA + PKS13 ⇌ 3-oxo-C87-trans-keto-mycolate-pks13 + CO2 + Coenzyme A + AMP | cytosol | - | - | -
_RXN1G_98_Hyum | CPD1G-204 + 2-carboxyhexacosanoyl-CoA + PKS13 ⇌ 3-oxo-C85-cis-methoxy-mycolate-pks13 + Coenzyme A + AMP + CO2 | cytosol | - | - | -
_RXN1G_181_Hyum | CPD1G-124 + 2-carboxyhexacosanoyl-CoA + PKS13 ⇌ 3-oxo-C78-alpha-mycolate-pks13 + AMP + Coenzyme A + CO2 | cytosol | - | - | -
_RXN1G_679_Hyum | a trans-delta2-cis,cis-delta21,39-C58:3-[acp] + Nicotinamide adenine dinucleotide - reduced + PROTON cy ⇌ a cis,cis-delta21,39-C58:2-[acp] + Nicotinamide adenine dinucleotide | cytosol | - | G185E-5668 | -
_RXN1G_617_Hyum | a cis,cis-delta21,39-3-oxo-C58:2-[acp] + Nicotinamide adenine dinucleotide phosphate - reduced + PROTON cy ⇌ a cis,cis-delta-21,39-3-hydroxy-C58:2-[acyl-carrier-protein] + Nicotinamide adenine dinucleotide phosphate | cytosol | - | G185E-5667 | -
_RXN1G_648_Hyum | a cis,cis-delta-21,39-3-hydroxy-C58:2-[acyl-carrier-protein] ⇌ a trans-delta2-cis,cis-delta21,39-C58:3-[acp] + H2O | cytosol | - | G185E-4779 or G185E-4778 | -
_RXN1G_471_Hyum | a trans-delta2-cis,cis-delta19,37-C56:3-[acp] + Nicotinamide adenine dinucleotide - reduced + PROTON cy ⇌ a cis,cis-delta19-37-C56:2-[acp] + Nicotinamide adenine dinucleotide | cytosol | - | G185E-5668 | -
_RXN1G_409_Hyum | a cis,cis-delta19,37-3-oxo-C56:2-[acp] + Nicotinamide adenine dinucleotide phosphate - reduced + PROTON cy ⇌ a cis,cis-delta 19,37-3-hydroxy-C56:2-[acyl-carrier-protein] + Nicotinamide adenine dinucleotide phosphate | cytosol | - | G185E-5667 | -
_RXN1G_440_Hyum | a cis,cis-delta 19,37-3-hydroxy-C56:2-[acyl-carrier-protein] ⇌ a trans-delta2-cis,cis-delta19,37-C56:3-[acp] + H2O | cytosol | - | G185E-4779 or G185E-4778 | -
_RXN1G_276_Hyum | a trans-delta2-cis,cis-delta17,35-C54:3-[acp] + Nicotinamide adenine dinucleotide - reduced + PROTON cy ⇌ a cis,cis-delta17,35-C54:2-[acp] + Nicotinamide adenine dinucleotide | cytosol | - | G185E-5668 | -
_RXN1G_184_Hyum | a cis,cis-delta17,35-3-oxo-C54:2-[acp] + Nicotinamide adenine dinucleotide phosphate - reduced + PROTON cy ⇌ a cis,cis-delta 17,35-3-hydroxy-C54:2-[acyl-carrier-protein] + Nicotinamide adenine dinucleotide phosphate | cytosol | - | G185E-5667 | -
_RXN1G_220_Hyum | a cis,cis-delta 17,35-3-hydroxy-C54:2-[acyl-carrier-protein] ⇌ a trans-delta2-cis,cis-delta17,35-C54:3-[acp] + H2O | cytosol | - | G185E-4779 or G185E-4778 | -
_RXN1G_1325_Hyum | a trans-delta2-cis,cis-delta15,33-C52:3-[acp] + Nicotinamide adenine dinucleotide - reduced + PROTON cy ⇌ a cis,cis-delta15,33-C52:2-[acp] + Nicotinamide adenine dinucleotide | cytosol | - | G185E-5668 | -
_RXN1G_1247_Hyum | a cis,cis-delta15,33-3-oxo-C52:2-[acp] + Nicotinamide adenine dinucleotide phosphate - reduced + PROTON cy ⇌ a cis,cis-delta 15,33-3-hydroxy-C52:2-[acyl-carrier-protein] + Nicotinamide adenine dinucleotide phosphate | cytosol | - | G185E-5667 | -
_RXN1G_1278_Hyum | a cis,cis-delta 15,33-3-hydroxy-C52:2-[acyl-carrier-protein] ⇌ a trans-delta2-cis,cis-delta15,33-C52:3-[acp] + H2O | cytosol | - | G185E-4779 or G185E-4778 | -
_RXN1G_1117_Hyum | a trans-delta2-cis,cis-delta13,31-C50:3-[acp] + Nicotinamide adenine dinucleotide - reduced + PROTON cy ⇌ a cis,cis-delta13,31-C50:2-[acp] + Nicotinamide adenine dinucleotide | cytosol | - | G185E-5668 | -
_RXN1G_1050_Hyum | a cis,cis-delta13,31-3-oxo-C50:2-[acp] + Nicotinamide adenine dinucleotide phosphate - reduced + PROTON cy ⇌ a cis,cis-delta 13,31-3-hydroxy C50:2-[acyl-carrier-protein] + Nicotinamide adenine dinucleotide phosphate | cytosol | - | G185E-5667 | -
_RXN1G_1081_Hyum | a cis,cis-delta 13,31-3-hydroxy C50:2-[acyl-carrier-protein] ⇌ a trans-delta2-cis,cis-delta13,31-C50:3-[acp] + H2O | cytosol | - | G185E-4779 or G185E-4778 | -
_RXN1G_915_Hyum | a trans-delta2-cis,cis-delta11,29-C48:3-[acp] + Nicotinamide adenine dinucleotide - reduced + PROTON cy ⇌ a cis,cis-delta11,29-C48:2-[acp] + Nicotinamide adenine dinucleotide | cytosol | - | G185E-5668 | -
_RXN1G_853_Hyum | a cis,cis-delta11,29-3-oxo-C48:2-[acp] + Nicotinamide adenine dinucleotide phosphate - reduced + PROTON cy ⇌ a cis,cis-delta 11,29-3-hydroxy C48:2-[acyl-carrier-protein] + Nicotinamide adenine dinucleotide phosphate | cytosol | - | G185E-5667 | -
_RXN1G_884_Hyum | a cis,cis-delta 11,29-3-hydroxy C48:2-[acyl-carrier-protein] ⇌ a trans-delta2-cis,cis-delta11,29-C48:3-[acp] + H2O | cytosol | - | G185E-4779 or G185E-4778 | -
_RXN1G_686_Hyum | a trans-delta2-cis,cis-delta9,27-C46:3-[acp] + Nicotinamide adenine dinucleotide - reduced + PROTON cy ⇌ a cis,cis-delta9,27-C46:2-[acp] + Nicotinamide adenine dinucleotide | cytosol | - | G185E-5668 | -
_RXN1G_613_Hyum | a cis,cis-delta9,27-3-oxo-C46:2-[acp] + Nicotinamide adenine dinucleotide phosphate - reduced + PROTON cy ⇌ a cis,cis-delta9,27-3-hydroxyC46:2-[acp] + Nicotinamide adenine dinucleotide phosphate | cytosol | - | G185E-5667 | -
_RXN1G_645_Hyum | a cis,cis-delta9,27-3-hydroxyC46:2-[acp] ⇌ a trans-delta2-cis,cis-delta9,27-C46:3-[acp] + H2O | cytosol | - | G185E-4779 or G185E-4778 | -
_RXN1G_468_Hyum | a trans-delta2-cis,cis-delta7,25-C44:3-[acp] + Nicotinamide adenine dinucleotide - reduced + PROTON cy ⇌ a cis,cis-delta7,25-C44:2-[acp] + Nicotinamide adenine dinucleotide | cytosol | - | G185E-5668 | -
_RXN1G_384_Hyum | a cis,cis-delta7,25-3-oxo-C44:2-[acp] + Nicotinamide adenine dinucleotide phosphate - reduced + PROTON cy ⇌ a cis,cis-delta7,25-3-hydroxyC44:2-[acp] + Nicotinamide adenine dinucleotide phosphate | cytosol | - | G185E-5667 | -
_RXN1G_425_Hyum | a cis,cis-delta7,25-3-hydroxyC44:2-[acp] ⇌ a trans-delta2-cis,cis-delta7,25-C44:3-[acp] + H2O | cytosol | - | G185E-4778 or G185E-4777 | -
_RXN1G_248_Hyum | a trans-delta2-cis,cis-delta5,23-C42:3-[acp] + Nicotinamide adenine dinucleotide - reduced + PROTON cy ⇌ a cis,cis-delta5,23-C42:2-[acp] + Nicotinamide adenine dinucleotide | cytosol | - | G185E-5668 | -
_RXN1G_182_Hyum | a cis,cis-delta5,23-3-oxo-C42:2-[acp] + Nicotinamide adenine dinucleotide phosphate - reduced + PROTON cy ⇌ a cis,cis-delta5,23-3-hydroxyC42:2-[acp] + Nicotinamide adenine dinucleotide phosphate | cytosol | - | G185E-5667 | -
_RXN1G_214_Hyum | a cis,cis-delta5,23-3-hydroxyC42:2-[acp] ⇌ a trans-delta2-cis,cis-delta5,23-C42:3-[acp] + H2O | cytosol | - | G185E-4778 or G185E-4777 | -
_RXN1G_1057_Hyum | a trans-delta2-cis,cis-delta19,31-C50:3-[acp] + Nicotinamide adenine dinucleotide - reduced + PROTON cy ⇌ a cis,cis-delta19,31-C50:2-[acp] + Nicotinamide adenine dinucleotide | cytosol | - | G185E-5668 | -
_RXN1G_951_Hyum | a cis,cis-delta19,31-3-oxo-C50:2-[acp] + Nicotinamide adenine dinucleotide phosphate - reduced + PROTON cy ⇌ a cis,cis-delta19,31-3-hydroxyC50:2-[acp] + Nicotinamide adenine dinucleotide phosphate | cytosol | - | G185E-5667 | -
_RXN1G_1004_Hyum | a cis,cis-delta19,31-3-hydroxyC50:2-[acp] ⇌ a trans-delta2-cis,cis-delta19,31-C50:3-[acp] + H2O | cytosol | - | G185E-4779 or G185E-4778 | -
_RXN1G_820_Hyum | a trans-delta2-cis,cis-delta17,29-C48:3-[acp] + Nicotinamide adenine dinucleotide - reduced + PROTON cy ⇌ a cis,cis-delta17,29-C48:2-[acp] + Nicotinamide adenine dinucleotide | cytosol | - | G185E-5668 | -
_RXN1G_717_Hyum | a cis,cis-delta17,29-3-oxo-C48:2-[acp] + Nicotinamide adenine dinucleotide phosphate - reduced + PROTON cy ⇌ a cis,cis-delta 17,29-3-hydroxy C48:2-[acyl-carrier-protein] + Nicotinamide adenine dinucleotide phosphate | cytosol | - | G185E-5667 | -
_RXN1G_760_Hyum | a cis,cis-delta 17,29-3-hydroxy C48:2-[acyl-carrier-protein] ⇌ a trans-delta2-cis,cis-delta17,29-C48:3-[acp] + H2O | cytosol | - | G185E-4779 or G185E-4778 | -
_RXN1G_607_Hyum | a trans-delta2-cis,cis-delta15,27-C46:3-[acp] + Nicotinamide adenine dinucleotide - reduced + PROTON cy ⇌ a cis,cis-delta15,27-C46:2-[acp] + Nicotinamide adenine dinucleotide | cytosol | - | G185E-5668 | -
_RXN1G_481_Hyum | a cis,cis-delta15,27-3-oxo-C46:2-[acp] + Nicotinamide adenine dinucleotide phosphate - reduced + PROTON cy ⇌ a cis,cis-delta15,27-3-hydroxyC46:2-[acp] + Nicotinamide adenine dinucleotide phosphate | cytosol | - | G185E-5667 | -
_RXN1G_554_Hyum | a cis,cis-delta15,27-3-hydroxyC46:2-[acp] ⇌ a trans-delta2-cis,cis-delta15,27-C46:3-[acp] + H2O | cytosol | - | G185E-4779 or G185E-4778 | -
_RXN1G_337_Hyum | a trans-delta2-cis,cis-delta13,25-C44:3-[acp] + Nicotinamide adenine dinucleotide - reduced + PROTON cy ⇌ a cis,cis-delta13,25-C44:2-[acp] + Nicotinamide adenine dinucleotide | cytosol | - | G185E-5668 | -
_RXN1G_203_Hyum | a cis,cis-delta13,25-3-oxo-C44:2-[acp] + Nicotinamide adenine dinucleotide phosphate - reduced + PROTON cy ⇌ a cis,cis 13,25-3-hydroxy C44:2-[acyl-carrier-protein] + Nicotinamide adenine dinucleotide phosphate | cytosol | - | G185E-5667 | -
_RXN1G_294_Hyum | a cis,cis 13,25-3-hydroxy C44:2-[acyl-carrier-protein] ⇌ a trans-delta2-cis,cis-delta13,25-C44:3-[acp] + H2O | cytosol | - | G185E-4778 or G185E-4777 | -
_RXN1G_196_Hyum | a trans-delta2-cis,cis-delta11,23-C42:3-[acp] + Nicotinamide adenine dinucleotide - reduced + PROTON cy ⇌ a cis,cis-delta11,23-C42:2-[acp] + Nicotinamide adenine dinucleotide | cytosol | - | G185E-5668 | -
_RXN1G_637_Hyum | a cis,cis-delta11,23-3-oxo-C42:2-[acp] + Nicotinamide adenine dinucleotide phosphate - reduced + PROTON cy ⇌ a cis,cis-delta 11,23-3-hydroxy C42:2-[acyl-carrier-protein] + Nicotinamide adenine dinucleotide phosphate | cytosol | - | G185E-5667 | -
_RXN1G_127_Hyum | a cis,cis-delta 11,23-3-hydroxy C42:2-[acyl-carrier-protein] ⇌ a trans-delta2-cis,cis-delta11,23-C42:3-[acp] + H2O | cytosol | - | G185E-4778 or G185E-4777 | -
_RXN1G_509_Hyum | a trans-delta2-cis,cis-9,21-C40:3-[acp] + Nicotinamide adenine dinucleotide - reduced + PROTON cy ⇌ a cis,cis-delta9,21-C40:2-[acp] + Nicotinamide adenine dinucleotide | cytosol | - | G185E-5668 | -
_RXN1G_252_Hyum | a cis,cis-delta9,21-3-oxo-C40:2-[acp] + Nicotinamide adenine dinucleotide phosphate - reduced + PROTON cy ⇌ a cis,cis-delta 9,21-3-hydroxy C40:2-[acyl-carrier-protein] + Nicotinamide adenine dinucleotide phosphate | cytosol | - | G185E-5667 | -
_RXN1G_309_Hyum | a cis,cis-delta 9,21-3-hydroxy C40:2-[acyl-carrier-protein] ⇌ a trans-delta2-cis,cis-9,21-C40:3-[acp] + H2O | cytosol | - | G185E-4778 or G185E-4777 | -
_RXN1G_339_Hyum | a trans-delta2-cis-cis-delta7-19-C38:3-[acp] + Nicotinamide adenine dinucleotide - reduced + PROTON cy ⇌ a cis,cis-delta7,19-C38:2-[acp] + Nicotinamide adenine dinucleotide | cytosol | - | G185E-5668 | -
_RXN1G_262_Hyum | a cis,cis-delta7,19-3-oxo-C38:2-[acp] + Nicotinamide adenine dinucleotide phosphate - reduced + PROTON cy ⇌ a cis,cis-delta7,19-3-hydroxyC38:2-[acp] + Nicotinamide adenine dinucleotide phosphate | cytosol | - | G185E-5667 | -
_RXN1G_308_Hyum | a cis,cis-delta7,19-3-hydroxyC38:2-[acp] ⇌ a trans-delta2-cis-cis-delta7-19-C38:3-[acp] + H2O | cytosol | - | G185E-4778 or G185E-4777 | -
_RXN1G_193_Hyum | a trans-delta2-cis,cis-5,17-C36:3-[acp] + Nicotinamide adenine dinucleotide - reduced + PROTON cy ⇌ a cis,cis-delta5,17-C36:2-[acp] + Nicotinamide adenine dinucleotide | cytosol | - | G185E-5668 | -
_RXN1G_408_Hyum | a cis,cis-delta5,17-3-oxo-C36:2-[acp] + Nicotinamide adenine dinucleotide phosphate - reduced + PROTON cy ⇌ a cis,cis-delta5,17-3-hydroxyC36:2[acp] + Nicotinamide adenine dinucleotide phosphate | cytosol | - | G185E-5667 | -
_RXN1G_464_Hyum | a cis,cis-delta5,17-3-hydroxyC36:2[acp] ⇌ a trans-delta2-cis,cis-5,17-C36:3-[acp] + H2O | cytosol | - | G185E-4778 or G185E-4777 | -
_RXN1G_287_Hyum | a cis-delta21-3-oxo-C40:1-[acp] + Nicotinamide adenine dinucleotide phosphate - reduced + PROTON cy ⇌ a cis-delta21-3-hydroxyC40:1-[acp] + Nicotinamide adenine dinucleotide phosphate | cytosol | - | G185E-5667 | -
_RXN1G_355_Hyum | a cis-delta21-3-hydroxyC40:1-[acp] ⇌ a trans-delta2-cis-delta21-C40:2-[acp] + H2O | cytosol | - | G185E-4778 or G185E-4777 | -
_RXN1G_53_Hyum | a trans-delta2-cis-delta21-C40:2-[acp] ⇌ a cis,cis-delta3,21-C40:2-[acp] | cytosol | - | G185E-5309 or G185E-5308 | -
_RXN1G_1130_Hyum | a trans-delta2-cis-delta19-C38:2-[acp] + Nicotinamide adenine dinucleotide - reduced + PROTON cy ⇌ a cis-delta19-C38:1-[acp] + Nicotinamide adenine dinucleotide | cytosol | - | G185E-5668 | -
_RXN1G_1053_Hyum | a cis-delta19-3-oxo-C38:1-[acp] + Nicotinamide adenine dinucleotide phosphate - reduced + PROTON cy ⇌ a cis-delta19-3-hydroxyC38:1-[acp] + Nicotinamide adenine dinucleotide phosphate | cytosol | - | G185E-5667 | -
_RXN1G_1084_Hyum | a cis-delta19-3-hydroxyC38:1-[acp] ⇌ a trans-delta2-cis-delta19-C38:2-[acp] + H2O | cytosol | - | G185E-4778 or G185E-4777 | -
_RXN1G_962_Hyum | a trans-delta2-cis-delta17-C36:2-[acp] + Nicotinamide adenine dinucleotide - reduced + PROTON cy → a cis-delta17-C36:1-[acp] + Nicotinamide adenine dinucleotide | cytosol | - | G185E-5668 | -
_RXN1G_881_Hyum | a cis-delta17-3-oxo-C36:1-[acp] + Nicotinamide adenine dinucleotide phosphate - reduced + PROTON cy ⇌ a cis-delta17-3-hydroxyC36:1-[acp] + Nicotinamide adenine dinucleotide phosphate | cytosol | - | G185E-5667 | -
_RXN1G_912_Hyum | a cis-delta17-3-hydroxyC36:1-[acp] ⇌ a trans-delta2-cis-delta17-C36:2-[acp] + H2O | cytosol | - | G185E-4778 or G185E-4777 | -
_RXN1G_396_Hyum | a trans-delta2-cis-delta15-C34:2-[acp] + Nicotinamide adenine dinucleotide - reduced + PROTON cy ⇌ a cis-delta15-C34:1-[acp] + Nicotinamide adenine dinucleotide | cytosol | - | G185E-5668 | -
_RXN1G_358_Hyum | a cis-delta15-3-oxo-C34:1-[acp] + Nicotinamide adenine dinucleotide phosphate - reduced + PROTON cy ⇌ a cis-delta15-3-hydroxyC34:1-[acp] + Nicotinamide adenine dinucleotide phosphate | cytosol | - | G185E-5667 | -
_RXN1G_377_Hyum | a cis-delta15-3-hydroxyC34:1-[acp] ⇌ a trans-delta2-cis-delta15-C34:2-[acp] + H2O | cytosol | - | G185E-4778 or G185E-4777 | -
_RXN1G_674_Hyum | a trans-delta2-cis-delta15-C34:2-[acp] ⇌ a cis,cis-delta3,15-C34:2-[acp] | cytosol | - | G185E-5308 or G185E-5309 | -
_RXN1G_299_Hyum | a trans-delta2-cis-delta13-C32:2-[acp] + Nicotinamide adenine dinucleotide - reduced + PROTON cy ⇌ a cis-delta13-C32:1-[acp] + Nicotinamide adenine dinucleotide | cytosol | - | G185E-5668 | -
_RXN1G_260_Hyum | a cis-delta13-3-oxo-C32:1-[acp] + Nicotinamide adenine dinucleotide phosphate - reduced + PROTON cy ⇌ a cis-delta13-3-hydroxyC32:1-[acp] + Nicotinamide adenine dinucleotide phosphate | cytosol | - | G185E-5667 | -
_RXN1G_279_Hyum | a cis-delta13-3-hydroxyC32:1-[acp] ⇌ a trans-delta2-cis-delta13-C32:2-[acp] + H2O | cytosol | - | G185E-4778 or G185E-4777 | -
_RXN1G_210_Hyum | a trans-delta2-cis-delta11-C30:2-[acp] + Nicotinamide adenine dinucleotide - reduced + PROTON cy ⇌ a cis-delta11-C30:1-[acp] + Nicotinamide adenine dinucleotide | cytosol | - | G185E-5668 | -
_RXN1G_163_Hyum | a cis-delta11-3-oxo-C30:1-[acp] + Nicotinamide adenine dinucleotide phosphate - reduced + PROTON cy ⇌ a cis-delta11-3-hydroxyC30:1-[acp] + Nicotinamide adenine dinucleotide phosphate | cytosol | - | G185E-5667 | -
_RXN1G_188_Hyum | a cis-delta11-3-hydroxyC30:1-[acp] ⇌ a trans-delta2-cis-delta11-C30:2-[acp] + H2O | cytosol | - | G185E-4778 or G185E-4777 | -
_UDP_N_ACETYLGLUCOSAMINE_4_EPIMERASE_RXN_Hyum | UDP-N-acetyl-D-glucosamine ⇌ LFTYTUAZOPRMMI-NESSUJCYSA-L | cytosol | - | BSU38860 or G-10027 or G-10028 or HS04117 or G-10034 or G-44735 or G185E-7913 | -
_111136_RXN_Hyum | 2 Nicotinamide adenine dinucleotide + UDP-N-acetyl-D-glucosamine + H2O ⇌ 2 Nicotinamide adenine dinucleotide - reduced + 3 PROTON cy + (2S,3S,4R,5R,6R)-5-acetamido-6-({[({[(2R,3S,4R,5R)-5-(2,4-dioxo-3,4-dihydropyrimidin-1(2H)-yl)-3,4-dihydroxytetrahydrofuran-2-yl]methoxy}phosphinato)oxy]phosphinato}oxy)-3,4-dihydroxytetrahydro-2H-pyran-2-carboxylate | cytosol | - | G-15292 or G-17654 | -
_RXN1G_285_Hyum | a trans-delta2-cis-delta9-C28:2-[acp] + Nicotinamide adenine dinucleotide - reduced + PROTON cy ⇌ a cis-delta9-C28:1-[acp] + Nicotinamide adenine dinucleotide | cytosol | - | G185E-5668 | -
_RXN1G_240_Hyum | a cis-delta9-3-oxo-C28:1-[acp] + Nicotinamide adenine dinucleotide phosphate - reduced + PROTON cy ⇌ a cis-delta9-3-hydroxyC28:1-[acp] + Nicotinamide adenine dinucleotide phosphate | cytosol | - | G185E-5667 | -
_RXN1G_266_Hyum | a cis-delta9-3-hydroxyC28:1-[acp] ⇌ a trans-delta2-cis-delta9-C28:2-[acp] + H2O | cytosol | - | G185E-4778 or G185E-4777 | -
_RXN1G_37_Hyum | a trans-delta2-cis-delta7-C26:2-[acp] + Nicotinamide adenine dinucleotide - reduced + PROTON cy ⇌ a cis-delta7-C26:1-[acp] + Nicotinamide adenine dinucleotide | cytosol | - | G185E-5668 | -
_RXN1G_364_Hyum | a cis-delta7-3-oxo-C26:1-[acp] + Nicotinamide adenine dinucleotide phosphate - reduced + PROTON cy ⇌ a cis-delta7-3-hydroxyC26:1-[acp] + Nicotinamide adenine dinucleotide phosphate | cytosol | - | G185E-5667 | -
_RXN1G_420_Hyum | a cis-delta7-3-hydroxyC26:1-[acp] ⇌ a trans-delta2-cis-delta7-C26:2-[acp] + H2O | cytosol | - | G185E-4778 or G185E-4777 | -
_RXN1G_171_Hyum | a trans-delta2-cis-delta5-C24:2-[acp] + Nicotinamide adenine dinucleotide - reduced + PROTON cy ⇌ a cis-delta5-C24:1-[acp] + Nicotinamide adenine dinucleotide | cytosol | - | G185E-5668 | -
_RXN1G_72_Hyum | a cis-delta5-3-oxo-C24:1-[acp] + Nicotinamide adenine dinucleotide phosphate - reduced + PROTON cy ⇌ a cis-delta5-3-hydroxyC24:1-[acp] + Nicotinamide adenine dinucleotide phosphate | cytosol | - | G185E-5667 | -
_RXN1G_27_Hyum | a cis-delta5-3-hydroxyC24:1-[acp] ⇌ a trans-delta2-cis-delta5-C24:2-[acp] + H2O | cytosol | - | G185E-4778 or G185E-4777 | -
_RXN1G_526_Hyum | a trans-tetracos-2-enoyl-[acp] + Nicotinamide adenine dinucleotide - reduced + PROTON cy ⇌ Lignoceroyl-ACPs + Nicotinamide adenine dinucleotide | cytosol | - | G185E-6762 | -
_RXN1G_508_Hyum | 3-oxo-lignoceroyl-ACPs + Nicotinamide adenine dinucleotide phosphate - reduced + PROTON cy ⇌ R-3-hydroxylignoceroyl-ACPs + Nicotinamide adenine dinucleotide phosphate | cytosol | - | G185E-6762 | -
_RXN1G_517_Hyum | R-3-hydroxylignoceroyl-ACPs ⇌ a trans-tetracos-2-enoyl-[acp] + H2O | cytosol | - | G185E-6762 | -
_RXN1G_499_Hyum | Behenoyl-ACPs + Malonyl-CoA + PROTON cy ⇌ 3-oxo-lignoceroyl-ACPs + CO2 + Coenzyme A | cytosol | - | G185E-6762 | -
_RXN1G_488_Hyum | a trans-docos-2-enoyl-[acp] + Nicotinamide adenine dinucleotide - reduced + PROTON cy ⇌ Behenoyl-ACPs + Nicotinamide adenine dinucleotide | cytosol | - | G185E-6762 | -
_NICONUCADENYLYLTRAN_RXN_Hyum | Nicotinate D-ribonucleotide + ATP + PROTON cy ⇌ Deamino-NAD+ + Diphosphate | cytosol | - | YGR010W or YLR328W or HS10701 or HS08173 or HS08953 or G6350 | -